Methanospirillum_hungatei_JF-1 (thepanlab/ProStoichiometric): Threonine and Lysine Metabolism
Organism: Methanospirillum hungatei
13 reactions and 12 genes.
The model file names no subsystems; reactions are grouped by the subsystem or pathway that their identifiers have in BiGG, VMH, KEGG or MetaCyc, so a group may be only a fragment of its pathway.

reaction | equation | compartment | EC | gene rule | PMID
APPLDHr: Aminopropanol dehydrogenase reversible | Aminoacetone + H+ + NADH ⇌ 1-Aminopropan-2-ol + NAD+ | cytosol | 1.1.1.75, 2.3.1.37 | - | -
ASPK: Aspartate kinase | L-Aspartate + ATP ⇌ 4-Phospho-L-aspartate + ADP | cytosol | 2.7.2.4 | WP_048067627.1 | -
ASAD: Aspartate-semialdehyde dehydrogenase | L-Aspartate 4-semialdehyde + NADP+ + Phosphate ⇌ 4-Phospho-L-aspartate + H+ + NADPH | cytosol | 1.2.1.11 | WP_011448498.1 | -
HSDy: Homoserine dehydrogenase (NADPH) | L-Homoserine + NADP+ ⇌ L-Aspartate 4-semialdehyde + H+ + NADPH | cytosol | 1.1.1.3 | WP_048068016.1 | -
DHDPS: Dihydrodipicolinate synthase | L-Aspartate 4-semialdehyde + Pyruvate → 2,3-Dihydrodipicolinate + 2 H2O + H+ | cytosol | - | WP_011448495.1 | -
DHDPRy: Dihydrodipicolinate reductase (NADPH) | 2,3-Dihydrodipicolinate + H+ + NADPH → NADP+ + 2,3,4,5-Tetrahydrodipicolinate | cytosol | 1.3.1.26 | WP_011448496.1 | -
THDPS: Tetrahydrodipicolinate succinylase | H2O + Succinyl-CoA + 2,3,4,5-Tetrahydrodipicolinate → CoA + N-Succinyl-2-L-amino-6-oxoheptanedioate | cytosol | 2.3.1.117 | - | -
SDPTA: Succinyldiaminopimelate transaminase | 2-Oxoglutarate + N-Succinyl-LL-2,6-diaminoheptanedioate ⇌ L-Glutamate + N-Succinyl-2-L-amino-6-oxoheptanedioate | cytosol | 2.6.1.17 | WP_011449888.1 | -
SDPDS: Succinyl-diaminopimelate desuccinylase | H2O + N-Succinyl-LL-2,6-diaminoheptanedioate → LL-2,6-Diaminoheptanedioate + Succinate | cytosol | 3.5.1.18 | WP_011448487.1 | -
DAPE: Diaminopimelate epimerase | LL-2,6-Diaminoheptanedioate ⇌ Meso-2,6-Diaminoheptanedioate | cytosol | 5.1.1.7 | WP_011449279.1 | -
DAPDC: Diaminopimelate decarboxylase | Meso-2,6-Diaminoheptanedioate + H+ → CO2 + L-Lysine | cytosol | 4.1.1.20 | WP_011449887.1 | -
THRS: Threonine synthase | H2O + O-Phospho-L-homoserine → Phosphate + L-Threonine | cytosol | 4.2.3.1 | WP_011448615.1 or WP_011449917.1 | -
THRA: Threonine aldolase | L-Threonine → Acetaldehyde + Glycine | cytosol | 4.1.2.48, 4.1.2.5 | WP_048067159.1 | -

Genes: WP_011448498.1, WP_048067627.1, WP_011449887.1, WP_011449279.1, WP_011448496.1, WP_011448495.1, WP_048068016.1, WP_011448487.1, WP_011449888.1, WP_048067159.1, WP_011448615.1, WP_011449917.1